Citrate cycle (TCA cycle) in Gardnerella vaginalis
Subsystem of 2702.329 (emmamglass/bacterialvaginosis_interactions), a genome-scale metabolic model of Gardnerella vaginalis. It holds 3 reactions and 3 genes.
The model file names no subsystems; reactions are grouped by the subsystem or pathway that their identifiers have in BiGG, VMH, KEGG or MetaCyc, so a group may be only a fragment of its pathway.
Identifiers like gvg:HMPREF0421_20564 are KEGG genes, often of other species, which seem to stand in for this genome's matching genes.

1. Complex_II, EC 1.3.5.1
   Succinate + Q ⇌ Fumarate + QH2  (cytosol)
   Genes: gvg:HMPREF0421_20564 or gvh:HMPREF9231_0611

2. Fumarate Hydratase, EC 4.2.1.2
   L-Malate ⇌ H2O + Fumarate  (cytosol)
   Genes: ccv:CCV52592_0433

3. Acetyl-Coa:Oxaloacetate C-Acetyltransferase [(Pro-S)-Carboxymethyl-Forming, Adp-Phosphorylating], EC 2.3.3.8
   Citrate + ATP + CoA ⇌ ADP + Phosphate + Acetyl-CoA + Oxaloacetate  (cytosol)

Genes: gvg:HMPREF0421_20564, gvh:HMPREF9231_0611, ccv:CCV52592_0433